Cardiolipin Biosynthesis CL(14:0/14:1(11Z)/20:1(11Z)/20:1(13Z)) (PW008449)

Organism: Saccharomyces cerevisiae S288C
Source: YMDB

Proteins
Probable 1-acyl-sn-glycerol-3-phosphate acyltransferase (SLC1, YDL052C, P33333); Glycerol-3-phosphate O-acyltransferase 1 (GPT1, YBL011W, P32784); Glycerol-3-phosphate O-acyltransferase 2 (GPT2, YKR067W, P36148); Lysophospholipid acyltransferase (ALE1, YOR175C, Q08548); CDP-diacylglycerol--glycerol-3-phosphate 3-phosphatidyltransferase (PGS1, YCL004W, P25578); Phosphatidate cytidylyltransferase (CDS1, YBR029C, P38221); Cardiolipin synthase (CRD1, YDL142C, Q07560); Lipase 5 (TGL5, YOR081C, Q12043); Lipase 4 (TGL4, YKR089C, P36165); Phosphatidylglycerophosphatase GEP4, mitochondrial (GEP4, YHR100C, P38812); Taz1p (N1NWI7); Cld1p (N1P9W4); Mitochondrial distribution and morphology protein 35 (MDM35, YKL053C-A, O60200); Mitochondrial distribution and morphology protein 10 (MDM10, YAL010C, P18409); Maintenance of mitochondrial morphology protein 1 (MMM1, YLL006W, P41800); Mitochondrial distribution and morphology protein 34 (MDM34, YGL219C, P53083); Phosphatidate cytidylyltransferase, mitochondrial (TAM41, YGR046W, P53230); Protein UPS1, mitochondrial (UPS1, YLR193C, Q05776); Lysophosphatidic acid:oleoyl-CoA acyltransferase 1 (LOA1, YPR139C, Q06508); Mitochondrial distribution and morphology protein 12 (MDM12, YOL009C, Q92328)

Metabolites
Coenzyme A; Glycerol 3-phosphate; Pyrophosphate; LPA(16:0/0:0); Cytidine triphosphate; Palmityl-CoA; Dihydroxyacetone phosphate; Cytidine monophosphate; NADPH; NADP; hexadec-2-enoyl-CoA; palmitoyl-CoA; hydron; water; phosphate; PA(16:0/16:1(9Z)); CL(14:0/14:1(11Z)/20:1(11Z)/20:1(13Z)); 1-MLCL(0:0/16:0/16:0/16:0); 2-MLCL(16:0/16:0/16:0/0:0); CDP-DG(14:0/14:1(11Z)); CDP-DG(20:1(11Z)/20:1(13Z)); PA(14:0/14:1(11Z)); PGP(16:0/16:0); PG(16:0/16:0); Glycerone phosphate

Reactions of these enzymes among the pathway's metabolites
1. PA(14:0/14:1(11Z)) + Hydrogen Ion + Cytidine triphosphate => Pyrophosphate + CDP-DG(14:0/14:1(11Z)); enzyme: Phosphatidate cytidylyltransferase (CDS1), Phosphatidate cytidylyltransferase, mitochondrial (TAM41)
2. CDP-DG(14:0/14:1(11Z)) + Glycerol 3-phosphate => PGP(16:0/16:0) + Hydrogen Ion + Cytidine monophosphate; enzyme: CDP-diacylglycerol--glycerol-3-phosphate 3-phosphatidyltransferase (PGS1)
3. PGP(16:0/16:0) + water => phosphate + PG(16:0/16:0); enzyme: Phosphatidylglycerophosphatase GEP4, mitochondrial (GEP4)
4. PG(16:0/16:0) + CDP-DG(20:1(11Z)/20:1(13Z)) => Cytidine monophosphate + Hydrogen Ion + CL(14:0/14:1(11Z)/20:1(11Z)/20:1(13Z)); enzyme: Cardiolipin synthase (CRD1)
5. CL(14:0/14:1(11Z)/20:1(11Z)/20:1(13Z)) => 1-MLCL(0:0/16:0/16:0/16:0); enzyme: Cld1p (N1P9W4)
6. 2-MLCL(16:0/16:0/16:0/0:0) => CL(14:0/14:1(11Z)/20:1(11Z)/20:1(13Z)); enzyme: Taz1p (N1NWI7)